Path2Models BMID000000140963: Arginine and proline metabolism
Organism: Phytoplasma australiense
1 reaction and 1 gene.
The model assigns no subsystems; reactions are grouped by the KEGG pathway of their KEGG reaction, so a group may be only a fragment of its pathway. Arrows are two-way because the pipeline did not curate directions.

- H2O + 4-guanidiniumylbutanamide(1+) ⇌ 4-guanidinobutanoic acid zwitterion + NH4(+) in the intracellular. 4-Guanidinobutanamide amidohydrolase (EC 3.5.1.4), encoded by MetaCyc_GJ8P_503_MONOMER.